Reactions with no subsystem in Holdemanella biformis (part 2 of 2)
Subsystem of 1735.0 (lanl/friendlyNets), a genome-scale metabolic model of Holdemanella biformis. It holds 181 reactions and 174 genes.

89. 1,4-alpha-glucan-branching enzyme (rxn05740_c0)
   Phosphate + Glycogen ⇌ Glucose-1-phosphate + glycogen(n-1)  (cytosol)
   Genes: WP_003864208.1

90. Maltodextrin phosphorylase (maltohexaose) (rxn08942_c0)
   Phosphate + Maltohexaose ⇌ Glucose-1-phosphate + Maltopentaose  (cytosol)
   Genes: WP_003864208.1

91. glycogen synthase (ADPGlc) (rxn08615_c0), EC 2.4.1.21
   glycogen(n-1) + ADPglucose ⇌ Glycogen + ADP  (cytosol)
   Genes: WP_270464768.1

92. CDP-diacylglycerol synthetase (n-C14:1) (rxn08308_c0), EC 2.7.7.41
   1,2-ditetradec-7-enoyl-sn-glycerol 3-phosphate + CTP → CDP-1,2-ditetradec-7-enoylglycerol + PPi + H+  (cytosol)
   Genes: WP_270463705.1

93. NAD kinase (dTTP) (rxn10060_c0), EC 2.7.1.23
   TTP + NAD → dTDP + NADP + H+  (cytosol)
   Genes: WP_003865677.1

94. methionyl aminopeptidase (rxn12638_c0)
   gly-pro-L + H2O → L-Proline + Glycine  (cytosol)
   Genes: WP_270464401.1 or WP_270464401.1 or WP_118012115.1 or WP_270464603.1 or WP_270464661.1

95. isotetradecanoyl-phosphatidate cytidylyltransferase (rxn10222_c0), EC 2.7.7.41
   1,2-diisotetradecanoyl-sn-glycerol 3-phosphate + CTP → CDP-1,2-diisotetradecanoylglycerol + PPi + H+  (cytosol)
   Genes: WP_270463705.1

96. lactate oxidation (rxn08792_c0), EC 1.1.2.3
   L-Lactate + Ubiquinone-8 → Ubiquinol-8 + Pyruvate  (cytosol)
   Genes: WP_118011696.1 or WP_270463660.1 or WP_270464855.1

97. UTP:pyruvate 2-O-phosphotransferase (rxn00460_c0), EC 2.7.1.40
   UTP + Pyruvate → UDP + Phosphoenolpyruvate + H+  (cytosol)
   Genes: WP_003864865.1

98. pyruvate ferredoxin oxidoreductase (rxn05938_c0), EC 1.2.7.1
   Reducedferredoxin + CO2 + Acetyl-CoA + H+ ⇌ Oxidizedferredoxin + CoA + Pyruvate  (cytosol)
   Genes: WP_118357811.1

99. CTP:pyruvate 2-O-phosphotransferase (rxn00411_c0), EC 2.7.1.40
   Pyruvate + CTP → Phosphoenolpyruvate + H+ + CDP  (cytosol)
   Genes: WP_003864865.1

100. pyruvate carboxylase (rxn11274_c0)
   H2O + ATP + CO2 + Pyruvate → ADP + Phosphate + Oxaloacetate + 2 H+  (cytosol)

101. isoheptadecanoyl-lipoteichoic acid synthesis (n=24), linked, unsubstituted (rxn10292_c0), EC 2.7.8.12
   Diglucosyl-1,2 diisoheptadecanoylglycerol + 24 CDPglycerol ⇌ Isoheptadecanoyllipoteichoic acid (n=24), linked, unsubstituted + 24 CMP + 24 H+  (cytosol)
   Genes: WP_270464290.1 or WP_003865711.1

102. Undecaprenyl-diphospho-N-acetylmuramoyl-(N-acetylglucosamine)- (rxn03406_c0), EC 6.3.1.2
   Undecaprenyl-diphospho-N-acetylmuramoyl-(N-acetylglucosamine)-L-alanyl-D-glutamyl-L-lysyl-D-alanyl-D-alanine + ATP + NH3 → Undecaprenyl-diphospho-N-acetylmuramoyl-(N-acetylglucosamine)-L-alanyl-D-glutaminyl-L-lysyl-D-alanyl-D-alanine + ADP + Phosphate + H+  (cytosol)
   Genes: WP_270463300.1

103. guanylate kinase (GMP:dATP) (rxn09562_c0)
   H+ + dATP + GMP ⇌ GDP + dADP  (cytosol)
   Genes: WP_040466238.1

104. RNA transcription (rxn13784_c0)
   → RNA transcription  (cytosol)
   Genes: (WP_003864754.1 or WP_270463665.1) and WP_003865696.1 and WP_118324543.1 and WP_270464997.1 and (WP_040466147.1 or WP_003864823.1) and (WP_003864754.1 or WP_270463665.1) and WP_270464427.1

105. murein D,D-carboxypeptidase (murein5p4p) (periplasm) (rxn08893_c0), EC 3.4.16.4
   two linked disacharide pentapeptide and tetrapeptide murein units (uncrosslinked, middle of chain) + H2O ⇌ D-Alanine + two linked disacharide tetrapeptide murein units (uncrosslinked, middle of chain)  (cytosol)
   Genes: WP_259318556.1 or WP_118010986.1 or WP_270463539.1

106. UDP-N-acetylmuramoyl-L-alanyl-D-gamma-glutamyl-meso-2,6-diaminopimelate-D-alanine L,D-carboxypeptidase (rxn09359_c0)
   UDP-N-acetylmuramoyl-L-alanyl-D-gamma-glutamyl-meso-2,6-diaminopimelate-D-alanine + H2O ⇌ UDP-N-acetylmuramoyl-L-alanyl-D-gamma-glutamyl-meso-2-6-diaminopimelate + D-Alanine  (cytosol)
   Genes: WP_270464832.1

107. murein D,D-carboxypeptidase (murein5px4p) (periplasm) (rxn08890_c0), EC 3.4.16.4
   two disacharide linked murein units, pentapeptide crosslinked tetrapeptide (A2pm->D-ala) (middle of chain) + H2O ⇌ D-Alanine + two disacharide linked murein units, tetrapeptide corsslinked tetrapeptide (A2pm->D-ala) (middle of chain)  (cytosol)
   Genes: WP_259318556.1 or WP_118010986.1 or WP_270463539.1

108. D-alanine-poly(phosphoribitol) ligase (rxn10191_c0), EC 6.1.1.13
   45 ATP + 45 D-Alanine + Prenol-45n teichoic acid → 45 PPi + 45 AMP + 90 H+ + Prenol-45n teichoic acid-alanine substituted  (cytosol)

109. stearoyl-lipoteichoic acid synthesis (n=24), unlinked, D-alanine substituted (rxn10318_c0)
   24 ATP + 24 D-Alanine + Stearoyllipoteichoic acid (n=24), linked, unsubstituted → 24 PPi + 24 AMP + 48 H+ + Stearoyllipoteichoic acid (n=24), linked, D-alanine substituted  (cytosol)

110. murein D,D-endopeptidase (murein4px4p) (periplasm) (rxn08895_c0)
   two disacharide linked murein units, tetrapeptide corsslinked tetrapeptide (A2pm->D-ala) (middle of chain) + H2O ⇌ two linked disacharide tetrapeptide murein units (uncrosslinked, middle of chain)  (cytosol)
   Genes: WP_259318556.1 or WP_118010986.1 or WP_270463539.1

111. Lysophospholipase L1 (2-acylglycerophosphotidate, n-C14:1) (periplasm) (rxn08798_c0), EC 3.1.1.5
   1-tetradec-7-enoyl-sn-glycerol 3-phosphate + H2O → tetradecenoate + 2 H+ + Glycerol-3-phosphate  (cytosol)
   Genes: WP_270463659.1 or WP_270464594.1

112. CDP-diacylglycerol synthetase (n-C12:0) (rxn08306_c0), EC 2.7.7.41
   1,2-didodecanoyl-sn-glycerol 3-phosphate + CTP → CDP-1,2-didodecanoylglycerol + PPi + H+  (cytosol)
   Genes: WP_270463705.1

113. aldehyde dehydrogenase (aminoacetaldehyde, NAD) (rxn05735_c0)
   Aminoacetaldehyde + H2O + NAD → NADH + Glycine + 2 H+  (cytosol)
   Genes: WP_270463258.1

114. aminopeptidase (rxn12643_c0), EC 3.4.13.18
   Ala-Leu + H2O → L-Alanine + L-Leucine  (cytosol)
   Genes: WP_270464401.1 or WP_270464401.1 or WP_118012115.1 or WP_270464603.1 or WP_270464661.1

115. isotetradecanoyl-lipoteichoic acid synthesis (n=24), linked, unsubstituted (rxn10294_c0), EC 2.7.8.12
   Diglucosyl-1,2 diisotetradecanoylglycerol + 24 CDPglycerol ⇌ Isotetradecanoyllipoteichoic acid (n=24), linked, unsubstituted + 24 CMP + 24 H+  (cytosol)
   Genes: WP_270464290.1 or WP_003865711.1

116. isotetradecanoyl-lipoteichoic acid synthesis (n=24), linked, glucose substituted (rxn10303_c0), EC 2.4.1.52
   24 UDP-glucose + Isotetradecanoyllipoteichoic acid (n=24), linked, unsubstituted ⇌ Isotetradecanoyllipoteichoic acid (n=24), linked, glucose substituted + 24 UDP  (cytosol)
   Genes: WP_270464871.1

117. isotetradecanoyl-lipoteichoic acid synthesis (n=24), linked, N-acetylglucosamine substituted (rxn10312_c0), EC 2.7.8.-
   24 UDP-N-acetylglucosamine + Isotetradecanoyllipoteichoic acid (n=24), linked, unsubstituted ⇌ Isotetradecanoyllipoteichoic acid (n=24), linked, N-acetyl-D-glucosamine + 24 UDP  (cytosol)
   Genes: WP_003866177.1

118. Protein biosynthesis (rxn13782_c0)
   → Protein biosynthesis  (cytosol)
   Genes: WP_118325758.1 or WP_003866292.1 or (WP_270464551.1 and (WP_270463483.1 or WP_270465034.1 or WP_270465038.1) and WP_118319170.1 and WP_003864783.1 and WP_118356992.1 and WP_040466567.1 and WP_270464455.1 and WP_003864191.1 and WP_003864828.1 and WP_270463703.1 and WP_003865021.1 and WP_003864831.1 and WP_003865814.1 and WP_118010719.1 and WP_003866327.1 and WP_003864732.1 and WP_270464550.1 and WP_003864837.1 and WP_003864180.1 and WP_003865815.1 and WP_003864840.1 and WP_003864845.1 and WP_270463581.1 and WP_003864733.1 and WP_040466218.1 and (WP_270464639.1 or WP_270464641.1) and WP_040466233.1 and WP_270464293.1 and WP_003864834.1 and WP_040466062.1 and WP_003865695.1 and WP_270463676.1 and WP_118011569.1 and WP_003864842.1 and WP_118324444.1 and WP_003864832.1 and WP_270464418.1 and WP_003864826.1 and WP_270463885.1 and WP_003864843.1 and WP_270464412.1 and (WP_003864966.1 or WP_083783560.1) and WP_118357105.1 and WP_003864838.1 and WP_270464892.1 and WP_003864936.1 and WP_003864835.1 and WP_118010483.1 and WP_003866293.1 and WP_003864829.1 and WP_270464713.1 and WP_003864830.1 and WP_040466151.1 and WP_003866328.1 and WP_003866299.1 and WP_270465058.1 and WP_117923787.1 and WP_050755942.1 and WP_003864353.1 and WP_270464839.1 and WP_003865737.1 and WP_003865181.1 and WP_040466569.1 and WP_270465056.1 and WP_003866326.1 and WP_003864839.1 and WP_040466413.1 and WP_003864836.1 and WP_003864193.1 and WP_003864833.1) or WP_003866295.1

119. dTDP-6-deoxy-L-mannose:NADP+ 4-oxidoreductase (rxn03269_c0), EC 1.1.1.133
   GDP-L-rhamnose + NADP ⇌ GDP-4-oxo-L-rhamnose + NADPH + H+  (cytosol)
   Genes: WP_270464326.1 or WP_217799153.1

120. aldehyde dehydrogenase (glyoxylate, NAD) (rxn05734_c0)
   Glyoxalate + H2O + NAD ⇌ Oxalate + NADH + 2 H+  (cytosol)
   Genes: WP_270463258.1

121. CDP-diacylglycerol synthetase (n-C16:1) (rxn08310_c0), EC 2.7.7.41
   1,2-dihexadec-9-enoyl-sn-glycerol 3-phosphate + CTP → CDP-1,2-dihexadec-9-enoylglycerol + PPi + H+  (cytosol)
   Genes: WP_270463705.1

122. anteisopentadecanoyl-phosphatidate cytidylyltransferase (rxn10224_c0), EC 2.7.7.41
   1,2-dianteisopentadecanoyl-sn-glycerol 3-phosphate + CTP → PPi + H+ + CDP-1,2-dianteisopentadecanoylglycerol  (cytosol)
   Genes: WP_270463705.1

123. N-Acetyl-D-glucosamine(anhydrous)N-Acetylmuramyl-tripeptide amidase (rxn08073_c0)
   N-Acetyl-D-glucosamine(anhydrous)N-Acetylmuramyl-tripeptide + H2O ⇌ L-alanine-D-glutamate-meso-2,6-diaminoheptanedioate + N-Acetyl-D-glucosamine(anhydrous)N-Acetylmuramic acid  (cytosol)
   Genes: WP_270464182.1 or WP_270464883.1 or WP_270464070.1 or WP_270463697.1 or WP_003865014.1

124. anhydrous-N-Acetylmuramyl-tripeptide amidase (rxn08123_c0)
   1,6-anhydrous-N-Acetylmuramyl-tripeptide + H2O ⇌ 1,6-anhydrous-N-Acetylmuramate + L-alanine-D-glutamate-meso-2,6-diaminoheptanedioate  (cytosol)
   Genes: WP_270464182.1 or WP_270464883.1 or WP_270464070.1 or WP_270463697.1 or WP_003865014.1

125. anhydrous-N-Acetylmuramyl-tetrapeptide amidase (rxn08124_c0)
   1,6-anhydrous-N-Acetylmuramyl-tetrapeptide + H2O ⇌ L-alanine-D-glutamate-meso-2,6-diaminoheptanedioate-D-alanine + 1,6-anhydrous-N-Acetylmuramate  (cytosol)
   Genes: WP_270464182.1 or WP_270464883.1 or WP_270464070.1 or WP_270463697.1 or WP_003865014.1

126. N-Acetyl-D-glucosamine(anhydrous)N-Acetylmuramyl-tetrapeptide amidase (rxn08076_c0)
   N-Acetyl-D-glucosamine(anhydrous)N-Acetylmuramyl-tetrapeptide + H2O ⇌ L-alanine-D-glutamate-meso-2,6-diaminoheptanedioate-D-alanine + N-Acetyl-D-glucosamine(anhydrous)N-Acetylmuramic acid  (cytosol)
   Genes: WP_270464182.1 or WP_270464883.1 or WP_270464070.1 or WP_270463697.1 or WP_003865014.1

127. Lysophospholipase L2 (2-acylglycerophosphoglycerol, n-C14:1) (rxn08847_c0), EC 3.1.1.5
   2-Acyl-sn-glycero-3-phosphoglycerol tetradec-7-enoyl + H2O → H+ + Glycerophosphoglycerol + tetradecenoate  (cytosol)
   Genes: WP_270463659.1 or WP_270464594.1

128. Arbutin 6-phosphate glucohydrolase (rxn08025_c0), EC 3.2.1.86
   H2O + Arbutin-6P ⇌ D-glucose-6-phosphate + Quinol  (cytosol)
   Genes: WP_270464930.1 or WP_270463252.1 or WP_270464926.1 or WP_270463251.1 or WP_270463228.1 or WP_270464754.1 or WP_270464928.1

129. D-glucose-6-phosphate aldose-ketose-isomerase (rxn00558_c0), EC 5.3.1.9
   D-glucose-6-phosphate ⇌ D-fructose-6-phosphate  (cytosol)
   Genes: WP_040466074.1 or WP_003865218.1

130. D-mannose-6-phosphate aldose-ketose-isomerase (rxn00559_c0), EC 5.3.1.8
   D-mannose-6-phosphate ⇌ D-fructose-6-phosphate  (cytosol)
   Genes: WP_270463861.1 or WP_118324819.1 or WP_270463630.1

131. 6-phospho-beta-glucosidase (rxn09992_c0)
   H2O + Salicin-6P → D-glucose-6-phosphate + Saligenin  (cytosol)
   Genes: WP_270464930.1 or WP_270463252.1 or WP_270464926.1 or WP_270463251.1 or WP_270463228.1 or WP_270464754.1 or WP_270464928.1

132. anteisoheptadecanoyl-phosphatidate cytidylyltransferase (rxn10221_c0), EC 2.7.7.41
   1,2-dianteisoheptadecanoyl-sn-glycerol 3-phosphate + CTP → CDP-1,2-dianteisoheptadecanoylglycerol + PPi + H+  (cytosol)
   Genes: WP_270463705.1

133. L-Lactate dehydrogenase (menaquinone) (rxn08793_c0), EC 1.1.2.3
   Menaquinone 8 + L-Lactate → Menaquinol 8 + Pyruvate  (cytosol)
   Genes: WP_118011696.1 or WP_270463660.1 or WP_270464855.1

134. anteisopentadecanoyl-lipoteichoic acid synthesis (n=24), linked, unsubstituted (rxn10296_c0), EC 2.7.8.12
   Diglucosyl-1,2 dianteisopentadecanoylglycerol + 24 CDPglycerol ⇌ 24 CMP + 24 H+ + Anteisopentadecanoyllipoteichoic acid (n=24), linked, unsubstituted  (cytosol)
   Genes: WP_270464290.1 or WP_003865711.1

135. anteisopentadecanoyl-lipoteichoic acid synthesis (n=24), linked, N-acetylglucosamine substituted (rxn10314_c0), EC 2.7.8.-
   Anteisopentadecanoyllipoteichoic acid (n=24), linked, unsubstituted + 24 UDP-N-acetylglucosamine ⇌ Anteisopentadecanoyllipoteichoic acid (n=24), linked, N-acetyl-D-glucosamine + 24 UDP  (cytosol)
   Genes: WP_003866177.1

136. anteisoheptadecanoyl-lipoteichoic acid synthesis (n=24), linked, unsubstituted (rxn10293_c0), EC 2.7.8.12
   Diglucosyl-1,2 dianteisoheptadecanoylglycerol + 24 CDPglycerol ⇌ Anteisoheptadecanoyllipoteichoic acid (n=24), linked, unsubstituted + 24 CMP + 24 H+  (cytosol)
   Genes: WP_270464290.1 or WP_003865711.1

137. Lysophospholipase L2 (2-acylglycerophosphoethanolamine, n-C14:1) (rxn08840_c0), EC 3.1.1.5
   2-Acyl-sn-glycero-3-phosphoethanolamine tetradec-7-enoyl + H2O → H+ + Glycerophosphoethanolamine + tetradecenoate  (cytosol)
   Genes: WP_270463659.1 or WP_270464594.1

138. CDP-diacylglycerol synthetase (n-C18:1) (rxn08312_c0), EC 2.7.7.41
   1,2-dioctadec-11-enoyl-sn-glycerol 3-phosphate + CTP → PPi + H+ + CDP-1,2-dioctadec-11-enoylglycerol  (cytosol)
   Genes: WP_270463705.1

139. CDP-diacylglycerol synthetase (n-C16:0) (rxn08309_c0), EC 2.7.7.41
   1,2-dihexadecanoyl-sn-glycerol 3-phosphate + CTP → PPi + H+ + CDP-1,2-dihexadecanoylglycerol  (cytosol)
   Genes: WP_270463705.1

140. PPTT (rxn03892_c0), EC 2.5.1.-, 2.5.1.33
   Isopentenyldiphosphate + pendp → PPi + H+ + all-trans-Hexaprenyl diphosphate  (cytosol)
   Genes: WP_270464712.1

141. trans-hexaprenyltranstransferase (rxn03891_c0), EC 2.5.1.-, 2.5.1.30
   Isopentenyldiphosphate + all-trans-Hexaprenyl diphosphate → all-trans-Heptaprenyl diphosphate + PPi + H+  (cytosol)
   Genes: WP_270464712.1

142. rxn12008 (rxn12008_c0), EC 2.5.1.-
   Isopentenyldiphosphate + all-trans-Heptaprenyl diphosphate → Farnesylfarnesylgeraniol + PPi + H+  (cytosol)

143. isopentadecanoyl-lipoteichoic acid synthesis (n=24), linked, unsubstituted (rxn10295_c0), EC 2.7.8.12
   Diglucosyl-1,2 diisopentadecanoylglycerol + 24 CDPglycerol ⇌ 24 CMP + 24 H+ + Isopentadecanoyllipoteichoic acid (n=24), linked, unsubstituted  (cytosol)
   Genes: WP_270464290.1 or WP_003865711.1

144. isopentadecanoyl-lipoteichoic acid synthesis (n=24), linked, N-acetylglucosamine substituted (rxn10313_c0), EC 2.7.8.-
   Isopentadecanoyllipoteichoic acid (n=24), linked, unsubstituted + 24 UDP-N-acetylglucosamine ⇌ Isopentadecanoyllipoteichoic acid (n=24), linked, N-acetyl-D-glucosamine + 24 UDP  (cytosol)
   Genes: WP_003866177.1

145. Lysophospholipase L1 (2-acylglycerophosphoethanolamine, n-C18:0) (periplasm) (rxn08808_c0), EC 3.1.1.5
   H2O + H+ + L-2-Lysophosphatidylethanolamine → Glycerophosphoethanolamine + ocdca  (cytosol)
   Genes: WP_270463659.1 or WP_270464594.1

146. isopentadecanoyl-phosphatidate cytidylyltransferase (rxn10223_c0), EC 2.7.7.41
   1,2-diisopentadecanoyl-sn-glycerol 3-phosphate + CTP → PPi + H+ + CDP-1,2-diisopentadecanoylglycerol  (cytosol)
   Genes: WP_270463705.1

147. Lysophospholipase L2 (2-acylglycerophosphotidate, n-C14:1) (rxn08819_c0), EC 3.1.1.5
   2-tetradec-7-enoyl-sn-glycerol 3-phosphate + H2O → 2 H+ + Glycerol-3-phosphate + tetradecenoate  (cytosol)
   Genes: WP_270463659.1 or WP_270464594.1

148. murein D,D-endopeptidase (murein4px4px4p) (periplasm) (rxn08898_c0)
   three disacharide linked murein units (tetrapeptide crosslinked tetrapeptide (A2pm->D-ala) & tetrapeptide corsslinked tetrapeptide (A2pm->D-ala)) (middle of chain) + H2O ⇌ three disacharide linked murein units (tetrapeptide crosslinked tetrapeptide (A2pm->D-ala), one uncrosslinked tetrapaptide) (middle of chain)  (cytosol)
   Genes: WP_259318556.1 or WP_118010986.1 or WP_270463539.1

149. 6-phospho-beta-D-glucosyl-(1->4)-D-glucose 6-phosphoglucohydrolase (rxn00608_c0), EC 3.2.1.86
   cellobiose 6-phoshate + H2O → D-Glucose + D-glucose-6-phosphate  (cytosol)
   Genes: WP_270464930.1 or WP_270463252.1 or WP_270464926.1 or WP_270463251.1 or WP_270463228.1 or WP_270464754.1 or WP_270464928.1

150. myristoyl-lipoteichoic acid synthesis (n=24), linked, unsubstituted (rxn10290_c0), EC 2.7.8.12
   Diglucosyl-1,2 dimyristoylglycerol + 24 CDPglycerol ⇌ 24 CMP + 24 H+ + Myristoyllipoteichoic acid (n=24), linked, unsubstituted  (cytosol)
   Genes: WP_270464290.1 or WP_003865711.1

151. myristoyl-lipoteichoic acid synthesis (n=24), linked, glucose substituted (rxn10299_c0), EC 2.4.1.52
   Myristoyllipoteichoic acid (n=24), linked, unsubstituted + 24 UDP-glucose ⇌ Myristoyllipoteichoic acid (n=24), linked, glucose substituted + 24 UDP  (cytosol)
   Genes: WP_270464871.1

152. myristoyl-lipoteichoic acid synthesis (n=24), linked, N-acetylglucosamine substituted (rxn10308_c0), EC 2.7.8.-
   24 UDP-N-acetylglucosamine + Myristoyllipoteichoic acid (n=24), linked, unsubstituted ⇌ Myristoyllipoteichoic acid (n=24), linked, N-acetyl-D-glucosamine + 24 UDP  (cytosol)
   Genes: WP_003866177.1

153. Undecaprenyl-diphospho-N-acetylmuramoyl-(N-acetylglucosamine)- (rxn03409_c0), EC 6.3.1.2
   ATP + NH3 + Undecaprenyl-diphospho-N-acetylmuramoyl--N-acetylglucosamine-L-ala-D-glu-meso-2-6-diaminopimeloyl-D-ala-D-ala → Undecaprenyl-diphospho-N-acetylmuramoyl-(N-acetylglucosamine)-L-alanyl-D-glutaminyl-meso-2,6-diaminopimeloyl-D-alanyl-D-alanine + ADP + Phosphate + H+  (cytosol)
   Genes: WP_270463300.1

154. CDP-glycerol:poly(glycerophosphate) glycerophosphotransferase (rxn10192_c0), EC 2.7.8.12
   N-Acetyl-beta-D-mannosaminyl-1,4-N-acetyl-D- glucosaminyldiphosphoundecaprenol + 45 CDPglycerol ⇌ 45 CMP + 45 H+ + Prenol-45n teichoic acid  (cytosol)
   Genes: (WP_270464290.1 or WP_003865711.1) and WP_270464289.1

155. Poly(glycerol-phosphate) alpha-glucosyltransferase (rxn10193_c0), EC 2.4.1.52
   45 UDP-glucose + Prenol-45n teichoic acid → 45 UDP + Prenol-45n teichoic acid-glucose substituted  (cytosol)

156. adenylate kinase (Inorganic triphosphate) (rxn10052_c0)
   AMP + Triphosphate ⇌ ADP + PPi  (cytosol)
   Genes: WP_003864824.1

157. palmitoyl-lipoteichoic acid synthesis (n=24), linked, unsubstituted (rxn10289_c0), EC 2.7.8.12
   Diglucosyl-1,2 dipalmitoylglycerol + 24 CDPglycerol ⇌ 24 CMP + 24 H+ + Palmitoyllipoteichoic acid (n=24), linked, unsubstituted  (cytosol)
   Genes: WP_270464290.1 or WP_003865711.1

158. palmitoyl-lipoteichoic acid synthesis (n=24), linked, glucose substituted (rxn10298_c0), EC 2.4.1.52
   24 UDP-glucose + Palmitoyllipoteichoic acid (n=24), linked, unsubstituted ⇌ 24 UDP + Palmitoyllipoteichoic acid (n=24), linked, glucose substituted  (cytosol)
   Genes: WP_270464871.1

159. palmitoyl-lipoteichoic acid synthesis (n=24), linked, N-acetylglucosamine substituted (rxn10307_c0), EC 2.7.8.-
   24 UDP-N-acetylglucosamine + Palmitoyllipoteichoic acid (n=24), linked, unsubstituted ⇌ Palmitoyllipoteichoic acid (n=24), linked, N-acetyl-D-glucosamine + 24 UDP  (cytosol)
   Genes: WP_003866177.1

160. 4-amino-2-methyl-5-phosphomethylpyrimidine synthetase (rxn08131_c0)
   H2O + NAD + AIR ⇌ NADH + 2 Formate + 4 H+ + 4-Amino-5-phosphomethyl-2-methylpyrimidine  (cytosol)
   Genes: WP_270465106.1

161. isoheptadecanoyl-phosphatidate cytidylyltransferase (rxn10220_c0), EC 2.7.7.41
   1,2-diisoheptadecanoyl-sn-glycerol 3-phosphate + CTP → PPi + H+ + CDP-1,2-diisoheptadecanoylglycerol  (cytosol)
   Genes: WP_270463705.1

162. CDP-diacylglycerol synthetase (n-C14:0) (rxn08307_c0), EC 2.7.7.41
   1,2-ditetradecanoyl-sn-glycerol 3-phosphate + CTP → PPi + H+ + CDP-1,2-ditetradecanoylglycerol  (cytosol)
   Genes: WP_270463705.1

163. rxn04132 (rxn04132_c0)
   5-Hydroxyisourate + H2O → CO2 + H+ + (R)-Allantoin  (cytosol)

164. rxn04133 (rxn04133_c0)
   H2O + 5-Hydroxyisourate → Allantoin + CO2 + H+  (cytosol)

165. RXN-13329 (rxn23589_c0)
   NH3 + Glyoxalate → Iminoglycine + H2O  (cytosol)

166. O-Succinylbenzoyl-CoA 1,4-dihydroxy-2-naphthoate-lyase (rxn02898_c0), EC 4.1.3.36
   Succinylbenzoyl-CoA → CoA + 1-4-Dihydroxy-2-naphthoate  (cytosol)

167. biotin synthase (rxn00796_c0)
   2 S + Dethiobiotin → H+ + BIOT + H2S  (cytosol)

168. TECA4S (rxn10197_c0)
   30 UDP-N-acetyl-D-galactosamine + H2O + 30 UDP-glucose → 30 UDP + 30 H+ + 30 UMP + tcam  (cytosol)

169. stearoyl-UDP-glucosyltransferase (monoglucosyl) (rxn10282_c0)
   1,2-Diacyl-sn-glycerol dioctadecanoyl + UDP-glucose → Monoglucosyl-1,2 distearoylglycerol + UDP  (cytosol)

170. stearoyl-UDP-glucosyltransferase (diglucosyl) (rxn10273_c0)
   UDP-glucose + Monoglucosyl-1,2 distearoylglycerol → UDP + Diglucosyl-1,2 distearoylglycerol  (cytosol)

171. stearoyl-lipoteichoic acid synthesis (n=24), linked, unsubstituted (rxn10291_c0), EC 2.7.8.12
   Diglucosyl-1,2 distearoylglycerol + 24 CDPglycerol ⇌ Stearoyllipoteichoic acid (n=24), linked, unsubstituted + 24 CMP + 24 H+  (cytosol)
   Genes: WP_270464290.1 or WP_003865711.1

172. stearoyl-lipoteichoic acid synthesis (n=24), linked, N-acetylglucosamine substituted (rxn10309_c0), EC 2.7.8.-
   24 UDP-N-acetylglucosamine + Stearoyllipoteichoic acid (n=24), linked, unsubstituted ⇌ Stearoyllipoteichoic acid (n=24), linked, N-acetyl-D-glucosamine + 24 UDP  (cytosol)
   Genes: WP_003866177.1

173. stearoyl-lipoteichoic acid synthesis (n=24), linked, glucose substituted (rxn10300_c0), EC 2.4.1.52
   24 UDP-glucose + Stearoyllipoteichoic acid (n=24), linked, unsubstituted ⇌ Stearoyllipoteichoic acid (n=24), linked, glucose substituted + 24 UDP  (cytosol)
   Genes: WP_270464871.1

174. fumarate reductase (rxn08528_c0), EC 1.3.99.1
   Fumarate + 2-Demethylmenaquinol 8 → Succinate + 2-Demethylmenaquinone 8  (cytosol)

175. diacylglycerol kinase (n-C18:0) (rxn08299_c0), EC 2.7.1.107
   ATP + 1,2-Diacyl-sn-glycerol dioctadecanoyl → ADP + 1,2-dioctadecanoyl-sn-glycerol 3-phosphate  (cytosol)

176. CDP-diacylglycerol synthetase (n-C18:0) (rxn08311_c0), EC 2.7.7.41
   1,2-dioctadecanoyl-sn-glycerol 3-phosphate + CTP → CDP-1,2-dioctadecanoylglycerol + PPi + H+  (cytosol)
   Genes: WP_270463705.1

177. Phosphatidylserine syntase (n-C18:0) (rxn09210_c0), EC 2.7.8.8
   L-Serine + CDP-1,2-dioctadecanoylglycerol → CMP + 2 H+ + phosphatidylserine dioctadecanoyl  (cytosol)

178. Phosphatidylserine decarboxylase (n-C18:0) (rxn09202_c0), EC 4.1.1.65
   phosphatidylserine dioctadecanoyl + 2 H+ → CO2 + phosphatidylethanolamine dioctadecanoyl  (cytosol)

179. Adenosine 3',5'-bisphosphate 3'-phosphohydrolase (rxn00137_c0), EC 3.1.3.7
   H2O + Adenosine 3-5-bisphosphate → Phosphate + AMP  (cytosol)

180. CYSTATHIONASE-RXN (rxn19346_c0)
   H2O + (2R)-2-azaniumyl-4-{[(2R)-2-azaniumyl-2-carboxylatoethyl]sulfanyl}butanoate → L-Cysteine + L-Homoserine  (cytosol)

181. RXN-7678 (rxn30917_c0)
   NADP + Chlorophyll b → NADPH + O2 + 7(1)-Hydroxychlorophyll a  (cytosol)